AGORA2 Escherichia coli KTE84: Xenobiotics metabolism
Organism: Escherichia coli KTE84
42 reactions and 45 genes.

reaction | equation | compartment | EC | gene rule | PMID
AMMCL: 2-Aryl-2-methylmalonate carboxy-lyase | 2-Aryl-2-methylmalonate + H+ ⇌ 2-Arylpropionate + CO2 | cytosol | - | A1W3_RS07555 or WP_001283506.1 | -
APOR: alcophosphamide:NAD+ oxidoreductase | Aldophosphamide + H+ + NADH ⇌ Alcophosphamide + NAD+ | cytosol | - | A1W3_RS19085 or A1W3_RS01625 or WP_001591682.1 or A1W3_RS17065 or A1W3_RS15655 or A1W3_RS12725 or A1W3_RS11880 or WP_001058802.1 | -
BDCOR: benzene-1,4-dicarboxylate, NADH:oxygen oxidoreductase | 1,4-Benzenedicarboxylic acid + H+ + NADH + O2 → (3S,4R)-3,4-Dihydroxycyclohexa-1,5-diene-1,4-dicarboxylate + NAD+ | cytosol | - | WP_001592493.1 | -
CBZALDDH: 2-carboxybenzaldehyde dehydrogenase | H2O + NAD+ + o-Formylbenzoic acid ⇌ 2 H+ + NADH + Phthalate | cytosol | - | WP_000799949.1 or WP_001289157.1 or A1W3_RS02535 | -
CDHOFAL: 2-chloro-2,5-dihydro-5-oxofuran-2-acetate lyase | H+ + 2,3,5-Trichloro-cis,cis-muconate ⇌ Hydrochloric Acid + 2,5-Dichloro-carboxymethylenebut-2-en-4-olide | cytosol | - | WP_001592782.1 | -
CLMCI: 3-Chloro-cis,cis-muconate cycloisomerisation | 3-Chloro-cis,cis-muconate + H+ ⇌ Hydrochloric Acid + 4-Carboxymethylenebut-2-en-4-olide | cytosol | - | WP_001592782.1 | -
DCMS: 2,5-Dichloro-cis,cis-muconate synthase | Hydrochloric Acid + trans-2-Chlorodienelactone ⇌ 2,5-Dichloro-cis,cis-muconate + H+ | cytosol | - | WP_001592782.1 | -
DCMTHCL: Dichloromethane chloride-lyase (chloride-hydrolysing) | Dichloromethane + H2O ⇌ 2 Hydrochloric Acid + formaldehyde | cytosol | - | A1W3_RS04325 or A1W3_RS00370 or WP_000281694.1 | -
FALDOR: formaldehyde:NAD+ oxidoreductase (mycothiol-formylating) | formaldehyde + Mycothiol + NAD+ ⇌ H+ + NADH + S-Formylmycothiol | cytosol | - | WP_001289157.1 or WP_000799949.1 or A1W3_RS02535 | -
CHAOR: Cyclohexylamine:oxygen oxidoreductase (deaminating) | Cyclohexylamine + H2O + O2 → Cyclohexanone + Hydrogen peroxide + Ammonium | cytosol | - | A1W3_RS06645 or WP_001592503.1 | -
CIAH: cyclic-imide amidohydrolase (decyclicizing) | H2O + 2,5-Pyrroledione ⇌ H+ + Maleamate | cytosol | - | WP_001592613.1 | -
CLPOR: cis-3-Chloro-2-propene-1-ol:NAD+ oxidoreductase | cis-3-Chloro-2-propene-1-ol + NAD+ ⇌ cis-3-Chloroallyl aldehyde + H+ + NADH | cytosol | - | A1W3_RS01625 or A1W3_RS19085 or WP_001591682.1 or A1W3_RS12725 or A1W3_RS17065 or A1W3_RS15655 or A1W3_RS11880 or WP_001058802.1 | -
CSPRNAH: Cephalosporin-C acetylhdrolase | Cephalosporin C + H2O ⇌ Acetate + Deacetylcephalosporin C + H+ | cytosol | - | WP_001592680.1 or WP_001298606.1 | -
DAGCL: 2,2-Dialkylglycine carboxylyase(amino-transferring) | 2,2-Dialkylglycine + 2 H+ + Pyruvate ⇌ L-alanine + CO2 + Dialkyl ketone | cytosol | - | WP_000771876.1 | -
DCAMT: Malonyl-CoA:3,4-dichloroaniline N-malonyltransferase | 3,4-Dichloroaniline + Malonyl-CoA ⇌ N-(3,4-Dichlorophenyl)-malonamate + CoA | cytosol | - | WP_001592015.1 or A1W3_RS11950 | -
DHFUAH: 5,6-dihydro-5-fluorouracil amidohydrolase | 5,6-Dihydro-5-fluorouracil + H2O ⇌ alpha-Fluoro-beta-ureidopropionic acid + H+ | cytosol | - | A1W3_RS19655 | -
DOFCAH: 5-deoxy-5-fluorocytidine aminohydrolase | 5-Deoxy-5-fluorocytidine + H2O + H+ ⇌ 5-Deoxy-5-fluorouridine + Ammonium | cytosol | - | A1W3_RS16190 | -
DOPZNAH: 2,5-Dioxopiperazine amidohydrolase | 2,5-Dioxopiperazine + H2O ⇌ Glycylglycine | cytosol | - | WP_001592167.1 | -
FASPIH: N-Formimino-L-aspartate iminohydrolase | H2O + N-Formimino-L-aspartate ⇌ N-Formyl-L-aspartate + Ammonium | cytosol | - | A1W3_RS16255 | -
FDOUPT: ATP:5-fluorodeoxyuridine 5-phosphotransferase | 5-Fluorodeoxyuridine + ATP ⇌ 5-Fluorodeoxyuridine monophosphate + ADP | cytosol | - | WP_001173653.1 | -
FMLL: 5-fluoromuconolactone lyase (decyclizing) | 2-Fluoro-cis,cis-muconate + H+ ⇌ 5-Fluoromuconolactone | cytosol | - | WP_001592782.1 | -
FUDNPT: ATP:5-fluorouridine 5-phosphotransferase | 5-Fluorouridine + ATP ⇌ 5-Fluorouridine monophosphate + ADP | cytosol | - | A1W3_RS05580 or WP_000808354.1 | -
FUMNPRT: 5-fluorouridine monophosphate:diphosphate phospho-alpha-D-ribosyl-transferase | 5-Fluorouracil + H+ + 5-Phospho-alpha-D-ribose 1-diphosphate ⇌ 5-Fluorouridine monophosphate + Diphosphate | cytosol | - | A1W3_RS07780 or WP_001592416.1 | -
GEMPPT: ATP:guanidinoethyyl-methyl-phosphate phosphotransferase | ATP + Guanidinoethyl methyl phosphate ⇌ ADP + H+ + N-Phosphoguanidinoethyl methyl phosphate | cytosol | - | WP_001296288.1 or A1W3_RS07010 | -
HBZLFCL: 4-Hydroxybenzoylformate carboxy-lyase | 4-Hydroxybenzoylformate + H+ ⇌ 4-Hydroxybenzaldehyde (iJN746) + CO2 | cytosol | - | A1W3_RS0122245 | -
HMR_7038: Trichloroethanol:NAD+ Oxidoreductase | Chloral Hydrate + H+ + NADH → Trichloroethanol + H2O + NAD+ | cytosol | 1.1.1.1 | A1W3_RS15655 or A1W3_RS17065 or A1W3_RS12725 or WP_001058802.1 or A1W3_RS11880 or A1W3_RS19085 or A1W3_RS01625 or WP_001591682.1 | -
HMSALDOR: 4-Hydroxymethylsalicylaldehyde: NAD+ Oxidoreductase | 2-Hydroxy-4-hydroxymethyl-benzaldehyde + H2O + NAD+ ⇌ 4-Hydroxymethylsalicylate + 2 H+ + NADH | cytosol | - | WP_000799949.1 or WP_001289157.1 or A1W3_RS02535 | -
HNALDOR: 1-Hydroxy-2-naphthaldehyde: NAD+ Oxidoreductase | 1-Hydroxy-2-naphthaldehyde + H2O + NAD+ ⇌ 1-Hydroxy-2-naphthoate + 2 H+ + NADH | cytosol | - | WP_001289157.1 or WP_000799949.1 or A1W3_RS02535 | -
HOCHCCOAH: 2-hydroxy-6-oxocyclohexane-1-carbonyl-CoA hydrolase (decyclizing) | 6-Oxo-2-hydroxycyclohexane-1-carboxyl-CoA + H2O ⇌ 3-Hydroxypimelyl-CoA + H+ | cytosol | - | A1W3_RS08555 or A1W3_RS16990 or WP_000419085.1 | -
HPTHOOR: 4-hydroxy-5-phenyltetrahydro-1,3-oxazin-2-one:NAD+ oxidoreductase | 4-Hydroxy-5-phenyltetrahydro-1,3-oxazin-2-one + NAD+ ⇌ 5-Phenyl-1,3-oxazinane-2,4-dione + H+ + NADH | cytosol | - | A1W3_RS19085 or A1W3_RS01625 or WP_001591682.1 or A1W3_RS15655 or A1W3_RS17065 or A1W3_RS12725 or WP_001058802.1 or A1W3_RS11880 | -
IPBET: 3-Isopropylbut-3-enoyl-CoA thioesterase | 3-Isopropylbut-3-enoyl-CoA + H2O ⇌ 3-Isopropylbut-3-enoic acid + CoA + 2 H+ | cytosol | - | A1W3_RS16990 or WP_000419085.1 or A1W3_RS08555 | -
KCHCCOAH: 2-Ketocyclohexane-1-carboxyl-CoA Hydrolase | 2-Oxocyclohexane-1-carbonyl-CoA + H2O ⇌ 2 H+ + Pimeloyl-CoA | cytosol | - | A1W3_RS16990 or WP_000419085.1 or A1W3_RS08555 | -
MDOCPPT: ATP:5-methyldeoxycytidine-5-phosphate phosphotransferase | ATP + Deoxy-5-methylcytidylate ⇌ 5-Methyldeoxycytidine diphosphate + ADP | cytosol | - | WP_000224573.1 | -
MSALDOR: 3-Methylsalicylaldehyde: NAD+ Oxidoreductase | H2O + 2-Hydroxy-3-methylbenzaldehyde + NAD+ ⇌ 3-Methylsalicylate + 2 H+ + NADH | cytosol | - | A1W3_RS02535 or WP_001289157.1 or WP_000799949.1 | -
NPTHALDOR: 1-Naphthaldehyde: NAD+ Oxidoreductase | 1-Naphthaldehyde + H2O + NAD+ ⇌ alpha-Naphthoic acid + 2 H+ + NADH | cytosol | - | WP_001289157.1 or WP_000799949.1 or A1W3_RS02535 | -
NPTHLTOR: 2-Naphthaldehyde: NAD+ Oxidoreductase | 2-Naphthaldehyde + H2O + NAD+ ⇌ beta-Naphthoic acid + 2 H+ + NADH | cytosol | - | WP_000799949.1 or WP_001289157.1 or A1W3_RS02535 | -
PCNH: Penicillin hydrolase | H2O + Penicillin ⇌ H+ + Penicilloic acid | cytosol | - | A1W3_RS19655 | -
PNCLNH: Penicillin G Hydrolase | H2O + Penicillin G → Benzylpenicilloic acid + H+ | cytosol | - | A1W3_RS19655 | -
PPDMCOR: 2-phenyl-1,3-propanediol monocarbamate:NAD+ oxidoreductase | 2-Phenyl-1,3-propanediol monocarbamate + NAD+ ⇌ 3-Carbamoyl-2-phenylpropionaldehyde + H+ + NADH | cytosol | - | A1W3_RS01625 or A1W3_RS19085 or WP_001591682.1 or A1W3_RS12725 or A1W3_RS15655 or A1W3_RS17065 or WP_001058802.1 or A1W3_RS11880 | -
TCLPOR: trans-3-Chloro-2-propene-1-ol:NAD+ oxidoreductase | NAD+ + trans-3-Chloro-2-propene-1-ol ⇌ H+ + NADH + trans-3-Chloroallyl aldehyde | cytosol | - | A1W3_RS01625 or A1W3_RS19085 or WP_001591682.1 or A1W3_RS12725 or A1W3_RS15655 or A1W3_RS17065 or WP_001058802.1 or A1W3_RS11880 | -
TIMNPOR: 6-thioinosine 5-monophosphate:NAD+ oxidoreductase | 6-Thioinosine 5-monophosphate + H2O + NAD+ ⇌ 6-Thioxanthine 5-monophosphate + H+ + NADH | cytosol | - | WP_001299507.1 | -
VMCNPT: ATP:viomycin O-phosphotransferase | ATP + Viomycin ⇌ ADP + H+ + O-Phosphoviomycin | cytosol | - | A1W3_RS20300 or WP_000002899.1 | -